1496.3082.PATRIC.KEGGprot.bhi (csbl/cdifficile_diet_interactions): Arginine and proline metabolism
Organism: an organism or community that the file does not name
23 reactions and 45 genes.
The model file names no subsystems; reactions are grouped by the subsystem or pathway that their identifiers have in BiGG, VMH, KEGG or MetaCyc, so a group may be only a fragment of its pathway.
The model names genes by KEGG entries, such as crs:FQB35_12790. These are probably homologs, not this organism's own genes.

1. Creatinine amidohydrolase, EC 3.5.2.10
   Creatinine + H2O ⇌ Creatine  (cytosol)
   Genes: crs:FQB35_12790

2. 5-Aminopentanoate:lipoate oxidoreductase (cyclizing), EC 1.21.4.1
   (R)-Lipoic acid + 5-Aminopentanoate ⇌ D-Proline + Dihydrolipoate  (cytosol)
   Genes: cdf:CD630_04420 or aft:BBF96_15365 or btp:D805_1400 or cdf:CD630_32410 or toc:Toce_1683 or cdf:CD630_32440 or deu:DBW_0111 or toc:Toce_1679 or ccha:ELD05_12230

3. Creatinine iminohydrolase, EC 3.5.4.1, 3.5.4.21
   H2O + H+ + Creatinine ⇌ N-Methylhydantoin + NH3  (cytosol)
   Genes: loki:Lokiarch_40350

4. N-Methylimidazolidine-2,4-dione amidohydrolase (ATP-hydrolysing), EC 3.5.2.14
   N-Methylhydantoin + 2 H2O + ATP → N-Carbamoylsarcosine + ADP + Phosphate + 2 H+  (cytosol)
   Genes: erf:FIU90_14340

5. 4-Guanidinobutanamide amidohydrolase, EC 3.5.1.4
   4-Guanidinobutanamide + H2O → 4-Guanidinobutanoate + NH3  (cytosol)
   Genes: fbt:D770_25305 or vei:Veis_0353 or lagg:B0E33_10030

6. rxn05124, EC 1.4.3.-, 1.4.3.M3
   gamma-L-Glutamylputrescine + H2O + O2 → gamma-glutamyl-gamma-butyraldehyde + NH3 + H2O2  (cytosol)
   Genes: btt:HD73_0482 or bcoh:BC6307_06830

7. L-erythro-4-Hydroxyglutamate:2-oxoglutarate aminotransferase, EC 2.6.1.1, 2.6.1.23
   (2S,4R)-2-amino-4-hydroxypentanedioate + 2-Oxoglutarate ⇌ (2R)-2-hydroxy-4-oxopentanedioate + L-Glutamate  (cytosol)
   Genes: cdf:CD630_13390 or pdc:CDIF630_03092 or cdf:CD630_01070

8. Amino-Acid N-Acetyltransferase, EC 2.3.1.1
   Acetyl-CoA + L-Glutamate → N-Acetyl-L-glutamate + CoA + H+  (cytosol)
   Genes: dsy:DSY1415 or psyt:DSAG12_03930 or mfz:AOB57_009545 or cdf:CD630_20330

9. 2-N-acetyl-L-ornithine:L-glutamate N-acetyltransferase, EC 2.3.1.35
   L-Glutamate + N-Acetylornithine ⇌ Ornithine + N-Acetyl-L-glutamate  (cytosol)
   Genes: cdf:CD630_20330

10. Carbamoyl-phosphate:L-ornithine carbamoyltransferase, EC 2.1.3.3
   Ornithine + Carbamoylphosphate → Citrulline + Phosphate + H+  (cytosol)
   Genes: csci:HDCHBGLK_00892 or cdf:CD630_20300

11. N-acetyl-L-citrulline amidohydrolase, EC 3.5.1.16
   N-Acetyl-L-citrulline + H2O ⇌ Acetate + Citrulline  (cytosol)
   Genes: cdc:CD196_0319

12. 2-N-acetyl-L-ornithine amidohydrolase, EC 3.5.1.14, 3.5.1.16
   N-Acetylornithine + H2O ⇌ Acetate + Ornithine  (cytosol)
   Genes: cdc:CD196_0319

13. Ornithine Decarboxylase, EC 4.1.1.17
   Ornithine + H+ → CO2 + Putrescine  (cytosol)
   Genes: nsh:GXM_10276

14. Acetyl-Coa:Putrescine N-Acetyltransferase, EC 2.3.1.57
   Putrescine + Acetyl-CoA → N-Acetylputrescine + CoA + H+  (cytosol)
   Genes: bmyc:DJ92_5606 or erd:G7062_03840 or fno:Fnod_1206 or cdf:CD630_12120 or cad:Curi_c28520

15. L-Ornithine Ammonia-Lyase (Cyclizing; L-Proline-Forming), EC 4.3.1.12
   Ornithine → L-Proline + NH3  (cytosol)
   Genes: cdf:CD630_05440

16. 1-pyrroline-5-carboxylate reductase, EC 1.5.1.2
   L-Proline + NADP ⇌ 1-Pyrroline-5-carboxylate + NADPH + 2 H+  (cytosol)
   Genes: tphg:FUT81_06700 or cdf:CD630_32810 or cdf:CD630_14950 or fpla:A4U99_07255

17. 1-pyrroline-5-carboxylate reductase, EC 1.5.1.2
   NAD + L-Proline ⇌ NADH + 2 H+ + 1-Pyrroline-5-carboxylate  (cytosol)
   Genes: tphg:FUT81_06700 or cdf:CD630_32810 or cdf:CD630_14950 or fpla:A4U99_07255

18. Proline Racemase, EC 5.1.1.4
   L-Proline → D-Proline  (cytosol)
   Genes: apra:G3A50_21160 or cdf:CD630_32370

19. Atp:L-Arginine Nomega-Phosphotransferase, EC 2.7.3.3
   L-Arginine + ATP ⇌ Phosphoarginine + ADP + H+  (cytosol)
   Genes: nsa:Nitsa_0767

20. Urea-1-carboxylate amidohydrolase, EC 3.5.1.54
   Allophanate + H2O + 3 H+ → 2 CO2 + 2 NH3  (cytosol)
   Genes: ndp:E2C04_14660 or rle:pRL100433

21. Agmatinase, EC 3.5.3.11
   Agmatine + H2O → Urea + Putrescine  (cytosol)
   Genes: cdf:CD630_08910

22. N4-Acetylaminobutanal:NAD+ oxidoreductase, EC 1.2.1.3
   N4-Acetylaminobutanal + H2O + NAD ⇌ 4-Acetamidobutanoate + NADH + 2 H+  (cytosol)
   Genes: cdf:CD630_22060

23. 4-Aminobutyraldehyde:NAD+ oxidoreductase, EC 1.2.1.3
   4-Aminobutanal + H2O + NADP ⇌ NADPH + 2 H+ + GABA  (cytosol)
   Genes: cdf:CD630_22060